(R)- and (S)-3-hydroxybutanoate biosynthesis (engineered) in Pseudomonas putida KT2440
Subsystem of RA7 (SystemsBioinformatics/pub-data), a genome-scale metabolic model of Pseudomonas putida KT2440. It holds 4 reactions and 5 genes.

1. (S)-3-hydroxybutyryl-CoA dehydrogenase;hydroxybutyryl-coA dehydrogenase;(S)-3-hydroxybutanoyl-CoA dehydrogeanse, EC 1.1.1.35
   NAD+ + (S)-3-hydroxybutanoyl-CoA <=> acetoacetyl-CoA + NADH + H+  (system)
   Genes: PP_3755

2. acetyl-CoA acetyltransferase;acetyl-CoA C-acetyltransferase;acetoacetyl-CoA beta-ketothiolase;acetoacetyl-CoA thiolase, EC 2.3.1.9
   2 acetyl-CoA <=> acetoacetyl-CoA + coenzyme A  (system)
   Genes: PP_2215 or PP_3754 or PP_4636

3. (R)-3-hydroxybutanoyl-CoA thioesterase
   (3R)-3-hydroxybutanoyl-CoA + H2O => coenzyme A + (R)-3-hydroxybutanoate + H+  (system)
   Genes: PP_4762

4. (S)-3-hydroxybutanoyl-CoA thioesterase
   (S)-3-hydroxybutanoyl-CoA + H2O => coenzyme A + (S)-3-hydroxybutanoate + H+  (system)
   Genes: PP_4762